837.134 (emmamglass/reconstructor): Pyruvate metabolism
Organism: Porphyromonas gingivalis
5 reactions and 9 genes.
The model file names no subsystems; reactions are grouped by the subsystem or pathway that their identifiers have in BiGG, VMH, KEGG or MetaCyc, so a group may be only a fragment of its pathway.
The model names genes by KEGG entries, such as fba:FIC_01582. These are probably homologs, not this organism's own genes.

1. Glyoxalase Ii, EC 3.1.2.6
   (R)-S-Lactoylglutathione + H2O ⇌ GSH + H+ + D-Lactate  (cytosol)
   Genes: fba:FIC_01582 or pgi:PG_1306 or bpro:PMF13cell1_03365 or dge:Dgeo_2681 or pgi:PG_1571

2. (R)-S-Lactoylglutathione methylglyoxal-lyase (isomerizing), EC 4.4.1.5
   (R)-S-Lactoylglutathione ⇌ GSH + 2-Oxopropanal  (cytosol)
   Genes: pgi:PG_0745

3. Acetyl-CoA hydrolase, EC 3.1.2.1
   H2O + Acetyl-CoA → CoA + Acetate + H+  (cytosol)
   Genes: lbi:LEPBI_I0851

4. Malate Dehydrogenase (Oxaloacetate Decarboxylating) (Nadp+), EC 1.1.1.40
   NADP + L-Malate ⇌ NADPH + CO2 + Pyruvate  (cytosol)
   Genes: pgi:PG_0279

5. Ppdk, EC 2.7.9.1
   ATP + Phosphate + Pyruvate → PPi + AMP + Phosphoenolpyruvate + 2 H+  (cytosol)
   Genes: pgi:PG_1017

Genes: fba:FIC_01582, pgi:PG_1306, bpro:PMF13cell1_03365, dge:Dgeo_2681, pgi:PG_1571, lbi:LEPBI_I0851, pgi:PG_0745, pgi:PG_1017, pgi:PG_0279